Model Exported from COBRA Toolbox (hongzhonglu/yeast_GEM_multi_omics_analysis), a genome-scale metabolic model of Saccharomyces cerevisiae S288C: subsystems with one or two reactions

Glycosylphosphatidylinositol (gpi)-anchor biosynthesis
1. acylation of GPI inositol at 2 position, GPI-anchor assembly, step 3 (r_0137)
   6-(alpha-D-glucosaminyl)-1-phosphatidyl-1D-myo-inositol + palmitoyl-CoA ⇌ 6-(alpha-D-glucosaminyl)-O-acyl-1-phosphatidyl-1D-myo-inositol + CoA  (cytoplasm)
   Genes: GWT1 [YJL091C]
2. GPI-anchor assembly, step 9 (r_0523)
   6-O-{alpha-D-mannosyl-(1->2)-alpha-D-mannosyl-(1->6)-2-O-[(2-aminoethyl)phosphoryl]-alpha-D-mannosyl-(1->4)-alpha-D-glucosaminyl}-O-acyl-1-phosphatidyl-1D-myo-inositol + phosphatidylethanolamine backbone ⇌ 6-[6-(2-aminoethylphosphoryl)-alpha-mannosyl-(1->6)-2-(2-aminoethylphosphoryl)-alpha-mannosyl-(1->6)-alpha-2-(2-aminoethylphosphoryl)mannosyl-(1->4)-alpha-glucosaminyl]-O-acyl-1-phosphatidyl-1D-myo-inositol + diglyceride backbone  (cytoplasm)
   Genes: GPI11 [YDR302W] or GPI13 [YLL031C]

Propanoate metabolism
1. methylglyoxal synthase (r_1936)
   dihydroxyacetone phosphate → methylglyoxal + phosphate  (cytoplasm)

Superoxide metabolism
1. superoxide:superoxide oxidoreductase (r_4190)
   2 H+ + 2 superoxide → hydrogen peroxide + oxygen  (cytoplasm)
   Genes: SOD2 [YHR008C]
   Note: added after new annotation (PR #142) | rxnDirection curated (PR #227)
2. superoxide:superoxide oxidoreductase (r_4270)
   2 H+ + 2 superoxide → hydrogen peroxide + oxygen  (cytoplasm)
   Genes: SOD1 [YJR104C]
   Note: added after new annotation (PR #142) | rxnDirection curated (PR #227)

Transport [m, v]
1. Zinc transporter YKE4 (r_4195)
   Zn(2+) (s_4026) ⇌ Zn(2+) (s_4027)  (cytoplasm)
   Genes: ZRC1 [YMR243C] or COT1 [YOR316C]
   Note: added after new annotation (PR #142)

Other
1. Benzil reductase ((S)-benzoin forming) IRC24 (EC 1.1.1.320) (Increased recombination centers protein 24) (r_4198)
   NADP(+) + (S)-benzoin ⇌ H+ + NADPH + benzil  (cytoplasm)
   Genes: IRC24 [YIR036C]
   Note: added after new annotation (PR #142)
2. Acylamide aminohydrolase (r_4231)
   H2O + Benzamide ⇌ ammonium + Benzoate  (cytoplasm)
   Genes: AMD2 [YDR242W]
   Note: added after new annotation (PR #142)

Ascorbate and aldarate metabolism
1. D-Glucuronolactone:NAD+ oxidoreductase (r_4296)
   2 H2O + NAD + D-Glucuronolactone → 3 H+ + NADH + D-Glucarate  (cytoplasm)
   Genes: HFD1 [YMR110C]
   Note: added after new annotation (PR #142) | rxnDirection curated (PR #227)
2. 4-Trimethylammoniobutanal:NAD+ 1-oxidoreductase; 4-Trimethylammoniobutanal:NAD+ oxidoreductase (r_4297)
   H2O + NAD + 4-Trimethylammoniobutanal ⇌ 2 H+ + NADH + 4-Trimethylammoniobutanoate  (cytoplasm)
   Genes: HFD1 [YMR110C]
   Note: added after new annotation (PR #142) | model.S(601,3658) curated (PR #222)

Insect hormone biosynthesis
1. farnesal:NAD+ oxidoreductase (r_4307)
   H2O + NAD + 2-trans,6-trans-Farnesal ⇌ 2 H+ + NADH + Farnesoic acid  (cytoplasm)
   Genes: HFD1 [YMR110C]
   Note: added after new annotation (PR #142) | model.S(601,3668) curated (PR #222)

Taurine and hypotaurine metabolism
1. alkaline phosphatase (r_4351)
   H2O + cysteamine S-phosphate → phosphate + cysteamine  (cytoplasm)
2. Cysteamine:oxygen oxidoreductase (r_4353)
   oxygen + cysteamine → H+ + hypotaurine  (cytoplasm)